AGORA2 Paenibacillus sp GM2: Glutamate metabolism
Organism: Paenibacillus sp GM2
6 reactions and 12 genes.
Reactions are grouped by the subsystem they have in other AGORA2 strains.

reaction | equation | compartment | EC | gene rule | PMID
GLUR: glutamate racemase | D-Glutamate <=> L-glutamate | cytoplasm | 5.1.1.3 | BN1360_RS13330 | -
GLNS: Glutamine Synthetase | ATP + L-glutamate + Ammonium => ADP + L-glutamine + H+ + phosphate | cytoplasm | 6.3.1.2 | BN1360_RS12415 or BN1360_RS19570 | -
GLUN: glutaminase | L-glutamine + H2O => L-glutamate + Ammonium | cytoplasm | 1.4.1.13, 1.4.7.1, 3.5.1.2, 3.5.1.38, 4.3.3.6, 6.3.4.2, 6.3.5.2, 6.3.5.4, 6.3.5.5 | BN1360_RS21915 or BN1360_RS21920 | -
GLUDxi: glutamate dehydrogenase (NAD) | L-glutamate + H2O + NAD+ => 2-Oxoglutarate + H+ + NADH + Ammonium | cytoplasm | 1.4.1.4 | BN1360_RS08015 | -
GLUDy: glutamate dehydrogenase (NADP) | L-glutamate + H2O + NADP+ <=> 2-Oxoglutarate + H+ + NADPH + Ammonium | cytoplasm | 1.4.1.4 | BN1360_RS08015 or BN1360_RS05220 or BN1360_RS19290 or BN1360_RS23845 or BN1360_RS01180 or BN1360_RS20920 or BN1360_RS19700 | -
GLUOX: L-Glutamate:NADP+ oxidoreductase (transaminating) | 2 L-glutamate + NADP+ <=> 2-Oxoglutarate + L-glutamine + H+ + NADPH | cytoplasm | 1.4.1.13 | BN1360_RS19290 and (BN1360_RS23845 or BN1360_RS01180 or BN1360_RS20920 or BN1360_RS19700) | -